One subsystem of 2702.169 (emmamglass/Gardnerella_Pangenome), a genome-scale metabolic model of Gardnerella vaginalis: 7 reactions and 9 genes.
The model file names no subsystems; reactions are grouped by the subsystem or pathway that their identifiers have in BiGG, VMH, KEGG or MetaCyc, so a group may be only a fragment of its pathway.
Identifiers like gvh:HMPREF9231_0959 are KEGG genes, often of other species, which seem to stand in for this genome's matching genes.

1. Sn-Glycerol-3-Phosphate Phosphohydrolase, EC 3.1.3.21
   Glycerol-3-phosphate + H2O → Glycerol + Phosphate  (cytosol)
   Genes: gvh:HMPREF9231_0959 or goq:ACH46_11765

2. Triacylglycerol acylhydrolase, EC 3.1.1.3
   Triglyceride + H2O ⇌ 1,2-Diacyl-sn-glycerol + Fatty acid + H+  (cytosol)
   Genes: pbw:D172_005850

3. Phosphatidylglycerol:Membrane-Derived-Oligosaccharide-D-Glucose Glycerophosphotransferase, EC 2.7.8.20
   Diglucosyl-diacylglycerol + Phosphatidylglycerol ⇌ Glycerophosphoglycoglycerolipid + 1,2-Diacyl-sn-glycerol  (cytosol)
   Genes: ctet:BN906_02139

4. ATP:1,2-diacylglycerol 3-phosphotransferase, EC 2.7.1.107
   1,2-Diacyl-sn-glycerol + ATP ⇌ ADP + H+ + 1,2-diacyl-sn-glycerol 3-phosphate  (cytosol)
   Genes: apr:Apre_0330 or bdn:BBDE_0462

5. Acyl-Coa:1-Acyl-Sn-Glycerol-3-Phosphate 2-O-Acyltransferase, EC 2.3.1.51
   1,2-diacyl-sn-glycerol 3-phosphate + CoA + 2 H+ ⇌ 1-Acyl-sn-glycerol 3-phosphate + Acyl-CoA  (cytosol)
   Genes: aey:CDG81_06980 or gvg:HMPREF0421_20601

6. Diacylglycerol Acylhydrolase, EC 3.1.1.3, 3.1.1.79
   H2O + 1,2-Diacyl-sn-glycerol ⇌ Glyceride + Carboxylic acid + H+  (cytosol)
   Genes: pbw:D172_005850

7. UDPglucose:1,2-diacylglycerol 3-D-glucosyltransferase, EC 2.4.1.157, 2.4.1.336
   UDP-glucose + 1,2-Diacyl-sn-glycerol ⇌ Glcbeta1->3acyl2Gro + UDP  (cytosol)
   Genes: gvg:HMPREF0421_20434

Subsystem: Glycerolipid metabolism